Pathway: Metabolic pathways - Sulfitobacter indolifex (part 8 of 9)
KEGG pathway sinl01100
Organism: Sulfitobacter indolifex (Prokaryotes > Bacteria > Alphaproteobacteria > Sulfitobacter)
Genes are placed on KEGG's reference pathway by orthology. The organism may not use every step.

Further reactions:
Creatinine <=> N-Methylhydantoin. Creatinine + H2O <=> N-Methylhydantoin + Ammonia (R02922, EC 3.5.4.21). Catalysed by cytosine/creatinine deaminase: codA.
N-Methylhydantoin <=> N-Carbamoylsarcosine. ATP + N-Methylhydantoin + 2 H2O <=> ADP + Orthophosphate + N-Carbamoylsarcosine (R03187, EC 3.5.2.14). Catalysed by N-methylhydantoinase A: apc3_1 (DSM14862_00134), apc3_3 (DSM14862_04089), apc3_4 (DSM14862_04265), apc3_5 (DSM14862_04317); N-methylhydantoinase B: apc4_1 (DSM14862_00135), apc4_2 (DSM14862_04090), apc4_3 (DSM14862_04264), apc4_4 (DSM14862_04316).
L-Glutamate 5-semialdehyde <=> L-Glutamate. L-Glutamate 5-semialdehyde + NAD+ + H2O <=> L-Glutamate + NADH + H+ (R00245, EC 1.2.1.88). Catalysed by RHH-type transcriptional regulator, proline utilization regulon repressor / proline dehydrogenase / delta 1-pyrroline-5-carboxylate dehydrogenase: putA.
3'-Phosphoadenylyl sulfate <=> Adenylyl sulfate. 3'-Phosphoadenylyl sulfate + H2O <=> Adenylyl sulfate + Orthophosphate (R00508, EC 3.1.3.7). Catalysed by 3'(2'), 5'-bisphosphate nucleotidase: cysQ (DSM14862_00020).
UDP-L-arabinose <=> UDP-L-arabinofuranose (R09009, EC 5.4.99.9). Catalysed by UDP-galactopyranose mutase: rfbD_1.
sn-Glycerol 3-phosphate <=> Glycerone phosphate. sn-Glycerol 3-phosphate + NAD+ <=> Glycerone phosphate + NADH + H+ (R00842, EC 1.1.1.94). Catalysed by glycerol-3-phosphate dehydrogenase (NAD(P)+): gpsA (DSM14862_00111).
sn-Glycerol 3-phosphate <=> Glycerone phosphate. sn-Glycerol 3-phosphate + NADP+ <=> Glycerone phosphate + NADPH + H+ (R00844, EC 1.1.1.94). Catalysed by glycerol-3-phosphate dehydrogenase (NAD(P)+): gpsA.
sn-Glycerol 3-phosphate <=> Glycerol. ATP + Glycerol <=> ADP + sn-Glycerol 3-phosphate (R00847, EC 2.7.1.30). Catalysed by glycerol kinase: glpK (DSM14862_03906).
sn-Glycerol 3-phosphate <=> Glycerone phosphate. sn-Glycerol 3-phosphate + FAD <=> Glycerone phosphate + FADH2 (R00848, EC 1.1.5.3). Catalysed by glycerol-3-phosphate dehydrogenase: glpD (DSM14862_03899).
sn-Glycerol 3-phosphate <=> 1-Acyl-sn-glycerol 3-phosphate. Acyl phosphate + sn-Glycerol 3-phosphate <=> 1-Acyl-sn-glycerol 3-phosphate + Orthophosphate (R12241, EC 2.3.1.275). Catalysed by acyl phosphate:glycerol-3-phosphate acyltransferase: plsY (DSM14862_00618).
N-Acetyl-D-glucosamine 6-phosphate <=> D-Glucosamine 6-phosphate. N-Acetyl-D-glucosamine 6-phosphate + H2O <=> D-Glucosamine 6-phosphate + Acetate (R02059, EC 3.5.1.25). Catalysed by N-acetylglucosamine-6-phosphate deacetylase: agaAII (DSM14862_03104).
CDP-diacylglycerol <=> Phosphatidylglycerophosphate. CDP-diacylglycerol + sn-Glycerol 3-phosphate <=> CMP + Phosphatidylglycerophosphate (R01801, EC 2.7.8.5). Catalysed by CDP-diacylglycerol---glycerol-3-phosphate 3-phosphatidyltransferase: pgsA (DSM14862_00608).
Phosphatidylglycerophosphate <=> Phosphatidylglycerol. Phosphatidylglycerophosphate + H2O <=> Phosphatidylglycerol + Orthophosphate (R02029, EC 3.1.3.27). Catalysed by phosphatidylglycerophosphatase A: pgpA (DSM14862_01390).
Cardiolipin <=> Phosphatidylglycerol. 2 Phosphatidylglycerol <=> Cardiolipin + Glycerol (R07390, EC 2.7.8.-). Catalysed by cardiolipin synthase A/B: ywiE (DSM14862_01684).
Cardiolipin <=> Phosphatidylglycerol. Phosphatidylglycerol + Phosphatidylethanolamine <=> Cardiolipin + Ethanolamine (R11062, EC 2.7.8.-). Catalysed by cardiolipin synthase C: clsC (DSM14862_03583).
D-Glucose 6-phosphate <=> D-Glucose. ATP + D-Glucose <=> ADP + D-Glucose 6-phosphate (R00299, EC 2.7.1.2). Catalysed by glucokinase: glk_2.
D-Glucose 6-phosphate <=> D-Fructose 6-phosphate (R00771, EC 5.3.1.9). Catalysed by glucose-6-phosphate isomerase: pgi.
D-Ornithine <=> 5-Amino-2-oxopentanoic acid. D-Ornithine + 2-Oxo acid <=> 5-Amino-2-oxopentanoic acid + D-Amino acid (R02459, EC 2.6.1.21). Catalysed by D-alanine transaminase: dat.
Glutathione <=> Cys-Gly. Glutathione + H2O <=> Cys-Gly + L-Glutamate (R00494, EC 3.4.19.13). Catalysed by gamma-glutamyltranspeptidase / glutathione hydrolase: ywrD_1 (DSM14862_00415), ywrD_2 (DSM14862_02432), ggt (DSM14862_03508), ywrD_3 (DSM14862_03879), acyI (DSM14862_03909).
Cys-Gly <=> Glycine + L-Cysteine. Cys-Gly + H2O <=> L-Cysteine + Glycine (R00899, EC 3.4.11.1, 3.4.11.2). Catalysed by leucyl aminopeptidase: pepA_1 (DSM14862_00370), pepA_2 (DSM14862_01618); aminopeptidase N: pepN (DSM14862_01127).
Glutathione <=> (5-L-Glutamyl)-L-amino acid. Glutathione + L-Amino acid <=> Cys-Gly + (5-L-Glutamyl)-L-amino acid (R01262, EC 2.3.2.2). Catalysed by gamma-glutamyltranspeptidase / glutathione hydrolase: ywrD_1, ywrD_2, ggt, ywrD_3, acyI.
Glutathione <=> R-S-Glutathione. RX + Glutathione <=> Halide + R-S-Glutathione (R03522, EC 2.5.1.18). Catalysed by glutathione S-transferase: ligF (DSM14862_00236), yfcG_1 (DSM14862_00394), gstB (DSM14862_00457), yfcG_2 (DSM14862_00740), gst (DSM14862_01035), yfcG_3 (DSM14862_01162), DSM14862_02792, DSM14862_02908, DSM14862_03143.
R-S-Glutathione <=> R-S-Cysteinylglycine. R-S-Glutathione + H2O <=> R-S-Cysteinylglycine + L-Glutamate (R03916, EC 2.3.2.2). Catalysed by gamma-glutamyltranspeptidase / glutathione hydrolase: ywrD_1, ywrD_2, ggt, ywrD_3, acyI.
R-S-Cysteinylglycine <=> S-Substituted L-cysteine. R-S-Cysteinylglycine + H2O <=> S-Substituted L-cysteine + Glycine (R04951, EC 3.4.11.1, 3.4.11.2). Catalysed by leucyl aminopeptidase: pepA_1, pepA_2; aminopeptidase N: pepN.
Glutathione disulfide <=> Glutathione. 2 Glutathione + NADP+ <=> Glutathione disulfide + NADPH + H+ (R00115, EC 1.8.1.7). Catalysed by glutathione reductase (NADPH): garB_2 (DSM14862_01037), garB_3 (DSM14862_01696).
Glutathione <=> 5-Oxoproline + Cys-Gly. Glutathione <=> Cys-Gly + 5-Oxoproline (R11861, EC 4.3.2.7). Catalysed by glutathione-specific gamma-glutamylcyclotransferase: chaC (DSM14862_00657).
Glutathione disulfide <=> Glutathione. 2 Glutathione + ROOH <=> Glutathione disulfide + H2O + ROH (R12578, EC 1.11.1.27). Catalysed by glutaredoxin/glutathione-dependent peroxiredoxin: DSM14862_00344.
(R)-2,3-Dihydroxypropane-1-sulfonate <=> (2R)-3-Sulfolactate. (R)-2,3-Dihydroxypropane-1-sulfonate + 2 NAD+ + H2O <=> (2R)-3-Sulfolactate + 2 NADH + 2 H+ (R09545, EC 1.1.1.308). Catalysed by sulfopropanediol 3-dehydrogenase: hpsN (DSM14862_01599).
Nitroalkane <=> Nitrite. Ethylnitronate + Oxygen + Reduced FMN <=> Acetaldehyde + Nitrite + FMN + H2O (R00025, EC 1.13.12.16). Catalysed by nitronate monooxygenase: DSM14862_02256, DSM14862_03199.
Peptide <=> L-Proline. Peptide + H2O <=> L-Proline + Peptide (R00135, EC 3.4.11.5). Catalysed by proline iminopeptidase: pip (DSM14862_00041).
4-Hydroxy-2-oxoglutarate <=> Glyoxylate. 4-Hydroxy-2-oxoglutarate <=> Pyruvate + Glyoxylate (R00470, EC 4.1.3.42). Catalysed by 2-dehydro-3-deoxyphosphogluconate aldolase / (4S)-4-hydroxy-2-oxoglutarate aldolase: eda.
L-Asparagine <=> L-Aspartate. ATP + L-Aspartate + L-Glutamine + H2O <=> AMP + Diphosphate + L-Asparagine + L-Glutamate (R00578, EC 6.3.5.4). Catalysed by asparagine synthase (glutamine-hydrolysing): asnO (DSM14862_04066).
ITP <=> IMP. ITP + H2O <=> IMP + Diphosphate (R00720, EC 3.6.1.66). Catalysed by XTP/dITP diphosphohydrolase: DSM14862_00071; nucleoside triphosphate diphosphatase: mazG.
ITP <=> IDP. ATP + IDP <=> ADP + ITP (R00722, EC 2.7.4.6). Catalysed by nucleoside-diphosphate kinase: ndk.
Ethanol <=> Acetaldehyde. Ethanol + NAD+ <=> Acetaldehyde + NADH + H+ (R00754, EC 1.1.1.1). Catalysed by S-(hydroxymethyl)glutathione dehydrogenase / alcohol dehydrogenase: flhA_1.
Sucrose 6'-phosphate <=> UDP-glucose. UDP-glucose + D-Fructose 6-phosphate <=> UDP + Sucrose 6'-phosphate (R00766, EC 2.4.1.14). Catalysed by sucrose-phosphate synthase: ss2 (DSM14862_02294).
Mannitol <=> D-Fructose. Mannitol + NAD+ <=> D-Fructose + NADH + H+ (R00868, EC 1.1.1.67). Catalysed by mannitol 2-dehydrogenase: mtlK (DSM14862_02660).
D-Ribose <=> D-Ribose 5-phosphate. ATP + D-Ribose <=> ADP + D-Ribose 5-phosphate (R01051, EC 2.7.1.15). Catalysed by ribokinase: rbsK (DSM14862_00065).
ADP-ribose <=> D-Ribose 5-phosphate. ADP-ribose + H2O <=> AMP + D-Ribose 5-phosphate (R01054, EC 3.6.1.13, 3.6.1.-). Catalysed by ADP-ribose diphosphatase: nudF (DSM14862_01552).
O-Acetyl-L-homoserine <=> L-Homocysteine. O-Acetyl-L-homoserine + Hydrogen sulfide <=> L-Homocysteine + Acetate (R01287, EC 2.5.1.49). Catalysed by O-acetylhomoserine (thiol)-lyase: mgl.
Acyl-[acyl-carrier protein] <=> trans-2,3-Dehydroacyl-[acyl-carrier protein]. Acyl-[acyl-carrier protein] + NADP+ <=> trans-2,3-Dehydroacyl-[acyl-carrier protein] + NADPH + H+ (R01404, EC 1.3.1.10). Catalysed by enoyl-[acyl-carrier protein] reductase I: fabI_1, fabI_2.
5-Methylcytosine <=> Thymine. 5-Methylcytosine + H2O <=> Thymine + Ammonia (R01411, EC 3.5.4.1). Catalysed by cytosine/creatinine deaminase: codA.
D-Xylose <=> D-Xylulose (R01432, EC 5.3.1.5). Catalysed by xylose isomerase: xylA.
Cob(I)alamin <=> Cobamide coenzyme. ATP + Cob(I)alamin <=> Triphosphate + Cobamide coenzyme (R01492, EC 2.5.1.17). Catalysed by cob(I)alamin adenosyltransferase: DSM14862_02948; cob(I)alamin adenosyltransferase: cobO.
Deoxycytidine <=> dCMP. dCMP + H2O <=> Deoxycytidine + Orthophosphate (R01664, EC 3.1.3.5, 3.1.3.89). Catalysed by 5'/3'-nucleotidase: surE; 5'-nucleotidase: DSM14862_00104; 5'-nucleotidase / UDP-sugar diphosphatase: yfkN_1.
Pyridoxal <=> Pyridoxamine. Pyridoxamine + H2O + Oxygen <=> Pyridoxal + Ammonia + Hydrogen peroxide (R01710, EC 1.4.3.5). Catalysed by pyridoxamine 5'-phosphate oxidase: pdxH.
Pyridoxal <=> Pyridoxine. Pyridoxine + Oxygen <=> Pyridoxal + Hydrogen peroxide (R01711, EC 1.4.3.5). Catalysed by pyridoxamine 5'-phosphate oxidase: pdxH.
(R)-S-Lactoylglutathione <=> (R)-Lactate. (R)-S-Lactoylglutathione + H2O <=> Glutathione + (R)-Lactate (R01736, EC 3.1.2.6). Catalysed by hydroxyacylglutathione hydrolase: gloB_2 (DSM14862_00662).
O-Acetyl-L-homoserine <=> L-Homoserine. Acetyl-CoA + L-Homoserine <=> CoA + O-Acetyl-L-homoserine (R01776, EC 2.3.1.31). Catalysed by homoserine O-succinyltransferase/O-acetyltransferase: metAA.
D-Glucosamine <=> D-Glucosamine 6-phosphate. ATP + D-Glucosamine <=> ADP + D-Glucosamine 6-phosphate (R01961, EC 2.7.1.8). Catalysed by glucosamine kinase: gspK (DSM14862_03105).
O-Acetyl-L-homoserine <=> L-Homocysteine. O-Acetyl-L-homoserine + Thiosulfate + Thioredoxin + H+ <=> L-Homocysteine + Sulfite + Thioredoxin disulfide + Acetate (R02026). Catalysed by cystathionine gamma-synthase: metB; O-acetylhomoserine (thiol)-lyase: mgl.
Imidazole-4-acetaldehyde <=> Imidazole-4-acetate. Imidazole-4-acetaldehyde + NAD+ + H2O <=> Imidazole-4-acetate + NADH + H+ (R04065, EC 1.2.1.3). Catalysed by aldehyde dehydrogenase (NAD+): aldA, ald_1, betB_2.
N-Methylhistamine <=> Methylimidazole acetaldehyde. N-Methylhistamine + H2O + Oxygen <=> Methylimidazole acetaldehyde + Ammonia + Hydrogen peroxide (R04674, EC 1.4.3.4). Catalysed by monoamine oxidase: rebO.
Nicotinamide-beta-riboside <=> Nicotinamide. Nicotinamide-beta-riboside + Orthophosphate <=> Nicotinamide + alpha-D-Ribose 1-phosphate (R02294, EC 2.4.2.1). Catalysed by purine-nucleoside phosphorylase: deoD.
Nicotinamide-beta-riboside <=> Nicotinamide D-ribonucleotide. Nicotinamide D-ribonucleotide + H2O <=> Nicotinamide-beta-riboside + Orthophosphate (R02323, EC 3.1.3.5). Catalysed by 5'/3'-nucleotidase: surE; 5'-nucleotidase / UDP-sugar diphosphatase: yfkN_1.
Nicotinamide D-ribonucleotide <=> NAD+. NAD+ + H2O <=> AMP + Nicotinamide D-ribonucleotide (R00103, EC 3.6.1.22, 3.6.1.9). Catalysed by NAD+ diphosphatase: nudC; nucleoside triphosphate diphosphatase: mazG.
Nicotinamide D-ribonucleotide <=> NAD+. ATP + Nicotinamide D-ribonucleotide <=> Diphosphate + NAD+ (R00137, EC 2.7.7.18). Catalysed by nicotinate-nucleotide adenylyltransferase: nadD.
Nicotinamide D-ribonucleotide <=> Nicotinate D-ribonucleotide. Nicotinamide D-ribonucleotide + H2O <=> Nicotinate D-ribonucleotide + Ammonia (R02322, EC 3.5.1.42). Catalysed by nicotinamide-nucleotide amidase: pncC_2 (DSM14862_01389).
Deoxycytidine <=> Deoxyuridine. Deoxycytidine + H2O <=> Deoxyuridine + Ammonia (R02485, EC 3.5.4.5). Catalysed by cytidine deaminase: cdd.
Deoxyuridine <=> dUMP. ATP + Deoxyuridine <=> ADP + dUMP (R02099, EC 2.7.1.21). Catalysed by thymidine kinase: tdk.
Deoxyuridine <=> dUMP. dUMP + H2O <=> Deoxyuridine + Orthophosphate (R02102, EC 3.1.3.5, 3.1.3.89). Catalysed by 5'/3'-nucleotidase: surE; 5'-nucleotidase: DSM14862_00104; 5'-nucleotidase / UDP-sugar diphosphatase: yfkN_1.
Deoxyuridine <=> Uracil. Deoxyuridine + Orthophosphate <=> Uracil + 2-Deoxy-D-ribose 1-phosphate (R02484, EC 2.4.2.4, 2.4.2.1). Catalysed by thymidine phosphorylase: deoA; purine-nucleoside phosphorylase: deoD.
(R)-Lactaldehyde <=> Methylglyoxal. (R)-Lactaldehyde + NAD+ <=> Methylglyoxal + NADH + H+ (R02527, EC 1.1.1.79). Catalysed by glyoxylate/hydroxypyruvate reductase: ghrA_1, ghrA_2.
(R)-S-Lactoylglutathione <=> Methylglyoxal. (R)-S-Lactoylglutathione <=> Glutathione + Methylglyoxal (R02530, EC 4.4.1.5). Catalysed by lactoylglutathione lyase: gloA_1 (DSM14862_00611), gloA_2 (DSM14862_00960).
beta-D-Fructose 6-phosphate <=> alpha-D-Glucose 6-phosphate. alpha-D-Glucose 6-phosphate <=> beta-D-Fructose 6-phosphate (R02740, EC 5.3.1.9). Catalysed by glucose-6-phosphate isomerase: pgi.
2-Deoxy-D-ribose 1-phosphate <=> 2-Deoxy-D-ribose 5-phosphate (R02749, EC 5.4.2.7). Catalysed by phosphopentomutase: deoB.
2-Deoxy-D-ribose 5-phosphate <=> D-Glyceraldehyde 3-phosphate. 2-Deoxy-D-ribose 5-phosphate <=> D-Glyceraldehyde 3-phosphate + Acetaldehyde (R01066, EC 4.1.2.4). Catalysed by deoxyribose-phosphate aldolase: deoC (DSM14862_00443).
2-Deoxy-D-ribose 5-phosphate <=> Deoxyribose. 2-Deoxy-D-ribose 5-phosphate + ADP <=> Deoxyribose + ATP (R02750, EC 2.7.1.15). Catalysed by ribokinase: rbsK.
3-Oxoacyl-[acyl-carrier protein] <=> (3R)-3-Hydroxyacyl-[acyl-carrier protein]. (3R)-3-Hydroxyacyl-[acyl-carrier protein] + NADP+ <=> 3-Oxoacyl-[acyl-carrier protein] + NADPH + H+ (R02767, EC 1.1.1.100). Catalysed by 3-oxoacyl-[acyl-carrier protein] reductase: fabG_3, fabG_4, fabG_8.
(3R)-3-Hydroxyacyl-[acyl-carrier protein] <=> trans-2,3-Dehydroacyl-[acyl-carrier protein]. (3R)-3-Hydroxyacyl-[acyl-carrier protein] <=> trans-2,3-Dehydroacyl-[acyl-carrier protein] + H2O (R10208, EC 4.2.1.59). Catalysed by 3-hydroxyacyl-[acyl-carrier protein] dehydratase / trans-2-decenoyl-[acyl-carrier protein] isomerase: fabA; 3-hydroxyacyl-[acyl-carrier-protein] dehydratase: fabZ.
UDP-N-acetylmuramoyl-L-alanine <=> UDP-N-acetylmuramoyl-L-alanyl-D-glutamate. ATP + UDP-N-acetylmuramoyl-L-alanine + D-Glutamate <=> ADP + Orthophosphate + UDP-N-acetylmuramoyl-L-alanyl-D-glutamate (R02783, EC 6.3.2.9). Catalysed by UDP-N-acetylmuramoylalanine--D-glutamate ligase: murD (DSM14862_01096).
UDP-N-acetylmuramoyl-L-alanyl-gamma-D-glutamyl-L-lysine <=> UDPMurNAc(oyl-L-Ala-D-gamma-Glu-L-Lys-D-Ala-D-Ala). ATP + UDP-N-acetylmuramoyl-L-alanyl-gamma-D-glutamyl-L-lysine + D-Alanyl-D-alanine <=> ADP + Orthophosphate + UDPMurNAc(oyl-L-Ala-D-gamma-Glu-L-Lys-D-Ala-D-Ala) (R04573, EC 6.3.2.10). Catalysed by UDP-N-acetylmuramoyl-tripeptide--D-alanyl-D-alanine ligase: murF.
UDPMurNAc(oyl-L-Ala-D-gamma-Glu-L-Lys-D-Ala-D-Ala) <=> MurAc(oyl-L-Ala-D-gamma-Glu-L-Lys-D-Ala-D-Ala)-diphospho-undecaprenol. UDPMurNAc(oyl-L-Ala-D-gamma-Glu-L-Lys-D-Ala-D-Ala) + di-trans,poly-cis-Undecaprenyl phosphate <=> UMP + MurAc(oyl-L-Ala-D-gamma-Glu-L-Lys-D-Ala-D-Ala)-diphospho-undecaprenol (R05629, EC 2.7.8.13). Catalysed by phospho-N-acetylmuramoyl-pentapeptide-transferase: mraY.
MurAc(oyl-L-Ala-D-gamma-Glu-L-Lys-D-Ala-D-Ala)-diphospho-undecaprenol <=> Undecaprenyl-diphospho-N-acetylmuramoyl-(N-acetylglucosamine)-L-alanyl-gamma-D-glutamyl-L-lysyl-D-alanyl-D-alanine. MurAc(oyl-L-Ala-D-gamma-Glu-L-Lys-D-Ala-D-Ala)-diphospho-undecaprenol + UDP-N-acetyl-alpha-D-glucosamine <=> Undecaprenyl-diphospho-N-acetylmuramoyl-(N-acetylglucosamine)-L-alanyl-gamma-D-glutamyl-L-lysyl-D-alanyl-D-alanine + UDP (R05662, EC 2.4.1.227). Catalysed by UDP-N-acetylglucosamine--N-acetylmuramyl-(pentapeptide) pyrophosphoryl-undecaprenol N-acetylglucosamine transferase: murG_1.
XTP <=> Xanthosine 5'-phosphate. XTP + H2O <=> Xanthosine 5'-phosphate + Diphosphate (R02720, EC 3.6.1.66). Catalysed by XTP/dITP diphosphohydrolase: DSM14862_00071.
5-Hydroxyindoleacetaldehyde <=> Serotonin. Serotonin + H2O + Oxygen <=> 5-Hydroxyindoleacetaldehyde + Ammonia + Hydrogen peroxide (R02908, EC 1.4.3.4). Catalysed by monoamine oxidase: rebO.
Pantetheine <=> Pantetheine 4'-phosphate. ATP + Pantetheine <=> ADP + Pantetheine 4'-phosphate (R02971, EC 2.7.1.33). Catalysed by type III pantothenate kinase: coaX.
UDP-N-acetylmuramoyl-L-alanine <=> UDP-N-acetylmuramate. ATP + UDP-N-acetylmuramate + L-Alanine <=> ADP + Orthophosphate + UDP-N-acetylmuramoyl-L-alanine (R03193, EC 6.3.2.8). Catalysed by UDP-N-acetylmuramate--alanine ligase: murC (DSM14862_01101).
O-Acetyl-L-homoserine <=> L-Cystathionine. O-Acetyl-L-homoserine + L-Cysteine <=> L-Cystathionine + Acetate (R03217, EC 2.5.1.48). Catalysed by cystathionine gamma-synthase: metB.
4-Trimethylammoniobutanal <=> 4-Trimethylammoniobutanoate. 4-Trimethylammoniobutanal + NAD+ + H2O <=> 4-Trimethylammoniobutanoate + NADH + H+ (R03283, EC 1.2.1.3). Catalysed by aldehyde dehydrogenase (NAD+): aldA, ald_1, betB_2.
2-Carboxy-2,5-dihydro-5-oxofuran-2-acetate <=> 2-Oxo-2,3-dihydrofuran-5-acetate. 2-Carboxy-2,5-dihydro-5-oxofuran-2-acetate <=> 2-Oxo-2,3-dihydrofuran-5-acetate + CO2 (R03470, EC 4.1.1.44). Catalysed by 4-carboxymuconolactone decarboxylase: DSM14862_01180.
2',3'-Cyclic AMP <=> 3'-AMP. 2',3'-Cyclic AMP + H2O <=> 3'-AMP (R03537, EC 3.1.4.16). Catalysed by 2',3'-cyclic-nucleotide 2'-phosphodiesterase / 3'-nucleotidase: yfkN_2 (DSM14862_01854); 2',3'-cyclic-nucleotide 2'-phosphodiesterase: ymdB (DSM14862_00910).
3'-AMP <=> Adenosine. 3'-AMP + H2O <=> Adenosine + Orthophosphate (R01562, EC 3.1.3.6). Catalysed by 2',3'-cyclic-nucleotide 2'-phosphodiesterase / 3'-nucleotidase: yfkN_2; 5'/3'-nucleotidase: surE.
2',3'-Cyclic UMP <=> 3'-UMP. 2',3'-Cyclic UMP + H2O <=> 3'-UMP (R03538, EC 3.1.4.16). Catalysed by 2',3'-cyclic-nucleotide 2'-phosphodiesterase / 3'-nucleotidase: yfkN_2; 2',3'-cyclic-nucleotide 2'-phosphodiesterase: ymdB.
3'-UMP <=> Uridine. 3'-UMP + H2O <=> Uridine + Orthophosphate (R01877, EC 3.1.3.6). Catalysed by 2',3'-cyclic-nucleotide 2'-phosphodiesterase / 3'-nucleotidase: yfkN_2; 5'/3'-nucleotidase: surE.
Carbamate <=> Carbamoyl phosphate. ATP + Carbamate <=> ADP + Carbamoyl phosphate (R01395, EC 6.3.5.5). Catalysed by carbamoyl-phosphate synthase large subunit: carB; carbamoyl-phosphate synthase small subunit: carA.
D-Allose 6-phosphate <=> D-Allulose 6-phosphate (R09030, EC 5.3.1.6). Catalysed by ribose 5-phosphate isomerase B: rpiB.
L-Selenocysteine <=> L-Alanine + Hydrogen selenide. L-Selenocysteine + Reduced acceptor <=> Hydrogen selenide + L-Alanine + Acceptor (R03599, EC 4.4.1.16). Catalysed by cysteine desulfurase / selenocysteine lyase: sufS_1 (DSM14862_01461).
Hydrogen selenide <=> Selenophosphoric acid. ATP + Hydrogen selenide + H2O <=> AMP + Selenophosphoric acid + Orthophosphate (R03595, EC 2.7.9.3). Catalysed by selenide, water dikinase: selD (DSM14862_03099).
Aminoacetone <=> Methylglyoxal. Aminoacetone + H2O + Oxygen <=> Methylglyoxal + Ammonia + Hydrogen peroxide (R02529, EC 1.4.3.21, 1.4.3.4). Catalysed by monoamine oxidase: rebO; primary-amine oxidase: maoA.
Phylloquinone <=> Phylloquinol. Phylloquinone + NADH + H+ <=> Phylloquinol + NAD+ (R03816, EC 1.6.5.2). Catalysed by NAD(P)H dehydrogenase (quinone): DSM14862_02017.
Glutaminyl-tRNA <=> L-Glutamyl-tRNA(Gln). Glutaminyl-tRNA + L-Glutamate + Orthophosphate + ADP <=> L-Glutamyl-tRNA(Gln) + L-Glutamine + ATP + H2O (R03905, EC 6.3.5.7). Catalysed by aspartyl-tRNA(Asn)/glutamyl-tRNA(Gln) amidotransferase subunit A: cnbH (DSM14862_00409), gatA (DSM14862_00897); aspartyl-tRNA(Asn)/glutamyl-tRNA(Gln) amidotransferase subunit B: gatB (DSM14862_01123); aspartyl-tRNA(Asn)/glutamyl-tRNA(Gln) amidotransferase subunit C: gatC (DSM14862_00898).
2',3'-Cyclic CMP <=> 3'-CMP. 2',3'-Cyclic CMP + H2O <=> 3'-CMP (R03929, EC 3.1.4.16). Catalysed by 2',3'-cyclic-nucleotide 2'-phosphodiesterase / 3'-nucleotidase: yfkN_2; 2',3'-cyclic-nucleotide 2'-phosphodiesterase: ymdB.
3'-CMP <=> Cytidine. 3'-CMP + H2O <=> Cytidine + Orthophosphate (R02370, EC 3.1.3.6). Catalysed by 2',3'-cyclic-nucleotide 2'-phosphodiesterase / 3'-nucleotidase: yfkN_2; 5'/3'-nucleotidase: surE.
3-Hydroxyisovaleryl-CoA <=> 3-Methylcrotonyl-CoA. 3-Hydroxyisovaleryl-CoA <=> 3-Methylcrotonyl-CoA + H2O (R04137, EC 4.2.1.17). Catalysed by 3-hydroxyacyl-CoA dehydrogenase / enoyl-CoA hydratase / 3-hydroxybutyryl-CoA epimerase: fadJ_1, fadJ_2.
(2S,3S)-3-Hydroxy-2-methylbutanoyl-CoA <=> 2-Methylacetoacetyl-CoA. (2S,3S)-3-Hydroxy-2-methylbutanoyl-CoA + NAD+ <=> 2-Methylacetoacetyl-CoA + NADH + H+ (R04203, EC 1.1.1.35). Catalysed by 3-hydroxyacyl-CoA dehydrogenase / enoyl-CoA hydratase / 3-hydroxybutyryl-CoA epimerase: fadJ_1, fadJ_2.
(2S,3S)-3-Hydroxy-2-methylbutanoyl-CoA <=> 2-Methylbut-2-enoyl-CoA. (2S,3S)-3-Hydroxy-2-methylbutanoyl-CoA <=> 2-Methylbut-2-enoyl-CoA + H2O (R04204, EC 4.2.1.17). Catalysed by 3-hydroxyacyl-CoA dehydrogenase / enoyl-CoA hydratase / 3-hydroxybutyryl-CoA epimerase: fadJ_1, fadJ_2.
2-Methylbut-2-enoyl-CoA <=> (S)-2-Methylbutanoyl-CoA. (S)-2-Methylbutanoyl-CoA + Acceptor <=> 2-Methylbut-2-enoyl-CoA + Reduced acceptor (R03172, EC 1.3.8.7). Catalysed by acyl-CoA dehydrogenase: acrC_2, acdA_2.
trans-3-Hydroxy-L-proline <=> 1-Pyrroline-2-carboxylate. trans-3-Hydroxy-L-proline <=> 1-Pyrroline-2-carboxylate + H2O (R04374, EC 4.2.1.77). Catalysed by trans-L-3-hydroxyproline dehydratase: DSM14862_03939.
3-(3-Hydroxyphenyl)propanoic acid <=> 3-(2,3-Dihydroxyphenyl)propanoate. 3-(3-Hydroxyphenyl)propanoic acid + Oxygen + NADH + H+ <=> 3-(2,3-Dihydroxyphenyl)propanoate + H2O + NAD+ (R06786, EC 1.14.13.127). Catalysed by 3-(3-hydroxy-phenyl)propionate hydroxylase: otcC.
Phenylpropanoate <=> cis-3-(Carboxy-ethyl)-3,5-cyclo-hexadiene-1,2-diol. Phenylpropanoate + Oxygen + NADH + H+ <=> cis-3-(Carboxy-ethyl)-3,5-cyclo-hexadiene-1,2-diol + NAD+ (R06782, EC 1.14.12.19). Catalysed by 3-phenylpropionate/trans-cinnamate dioxygenase ferredoxin reductase component: fdr.
5-Hydroxyindoleacetaldehyde <=> 5-Hydroxyindoleacetate. 5-Hydroxyindoleacetaldehyde + NAD+ + H2O <=> 5-Hydroxyindoleacetate + H+ + NADH (R04903, EC 1.2.1.3). Catalysed by aldehyde dehydrogenase (NAD+): aldA, ald_1, betB_2.
5-Hydroxykynurenamine <=> 4,6-Dihydroxyquinoline. 5-Hydroxykynurenamine + H2O + Oxygen <=> 4,6-Dihydroxyquinoline + Ammonia + Hydrogen peroxide + H2O (R04908, EC 1.4.3.4). Catalysed by monoamine oxidase: rebO.
5-Hydroxykynurenamine <=> 5-Hydroxykynurenine. 5-Hydroxykynurenamine + CO2 <=> 5-Hydroxykynurenine (R04909, EC 4.1.1.28). Catalysed by aromatic-L-amino-acid/L-tryptophan decarboxylase: ddc_1, ddc_2.
L-Selenocysteine <=> L-Selenocystathionine. O-Phosphorylhomoserine + L-Selenocysteine <=> L-Selenocystathionine + Orthophosphate (R04944, EC 2.5.1.48). Catalysed by cystathionine gamma-synthase: metB.
L-Selenocystathionine <=> Selenohomocysteine. L-Selenocystathionine + H2O <=> Selenohomocysteine + Ammonia + Pyruvate (R04941, EC 4.4.1.13). Catalysed by cysteine-S-conjugate beta-lyase: patB.
Selenohomocysteine <=> L-Selenomethionine. Selenohomocysteine + 5-Methyltetrahydropteroyltri-L-glutamate <=> L-Selenomethionine + Tetrahydropteroyltri-L-glutamate (R09365, EC 2.1.1.13). Catalysed by 5-methyltetrahydrofolate--homocysteine methyltransferase: acsE, metH_1.
L-Selenomethionine <=> Methaneselenol. L-Selenomethionine + H2O <=> Methaneselenol + Ammonia + 2-Oxobutanoate (R04770, EC 4.4.1.11). Catalysed by methionine-gamma-lyase: mdeA.
L-Selenomethionine <=> Selenomethionyl-tRNA(Met). ATP + L-Selenomethionine + tRNA(Met) <=> AMP + Diphosphate + Selenomethionyl-tRNA(Met) (R04773, EC 6.1.1.10). Catalysed by methionyl-tRNA synthetase: metG (DSM14862_02213).
L-Selenocysteine <=> L-Selenocystathionine. O-Succinyl-L-homoserine + L-Selenocysteine <=> L-Selenocystathionine + Succinate (R04946, EC 2.5.1.48). Catalysed by cystathionine gamma-synthase: metB.
2',3'-Cyclic GMP <=> Guanosine 3'-phosphate. 2',3'-Cyclic GMP + H2O <=> Guanosine 3'-phosphate (R05135, EC 3.1.4.16). Catalysed by 2',3'-cyclic-nucleotide 2'-phosphodiesterase / 3'-nucleotidase: yfkN_2; 2',3'-cyclic-nucleotide 2'-phosphodiesterase: ymdB.
Guanosine 3'-phosphate <=> Guanosine. Guanosine 3'-phosphate + H2O <=> Guanosine + Orthophosphate (R02148, EC 3.1.3.6). Catalysed by 2',3'-cyclic-nucleotide 2'-phosphodiesterase / 3'-nucleotidase: yfkN_2; 5'/3'-nucleotidase: surE.
trans-3-Chloroacrylic acid <=> trans-3-Chloroallyl aldehyde. trans-3-Chloroallyl aldehyde + H2O <=> trans-3-Chloroacrylic acid + 2 H+ (R05237, EC 1.2.1.3). Catalysed by aldehyde dehydrogenase (NAD+): aldA, ald_1, betB_2.
trans-3-Chloroallyl aldehyde <=> trans-3-Chloro-2-propene-1-ol. trans-3-Chloro-2-propene-1-ol + NAD+ <=> trans-3-Chloroallyl aldehyde + NADH + H+ (R05233, EC 1.1.1.1). Catalysed by S-(hydroxymethyl)glutathione dehydrogenase / alcohol dehydrogenase: flhA_1.
cis-3-Chloroacrylic acid <=> cis-3-Chloroallyl aldehyde. cis-3-Chloroallyl aldehyde + H2O <=> cis-3-Chloroacrylic acid + 2 H+ (R05238, EC 1.2.1.3). Catalysed by aldehyde dehydrogenase (NAD+): aldA, ald_1, betB_2.
cis-3-Chloroallyl aldehyde <=> cis-3-Chloro-2-propene-1-ol. cis-3-Chloro-2-propene-1-ol + NAD+ <=> cis-3-Chloroallyl aldehyde + NADH + H+ (R05234, EC 1.1.1.1). Catalysed by S-(hydroxymethyl)glutathione dehydrogenase / alcohol dehydrogenase: flhA_1.
Chloroacetic acid <=> Chloroacetaldehyde. Chloroacetaldehyde + NAD+ + H2O <=> Chloroacetic acid + NADH + H+ (R05286, EC 1.2.1.3). Catalysed by aldehyde dehydrogenase (NAD+): aldA, ald_1, betB_2.
Chloroacetic acid <=> Glycolate. Chloroacetic acid + H2O <=> Glycolate + Hydrochloric acid (R05287, EC 3.8.1.2). Catalysed by 2-haloacid dehalogenase: DSM14862_02348, DSM14862_02580.
Adipyl-CoA <=> 5-Carboxy-2-pentenoyl-CoA. Adipyl-CoA + FAD <=> 5-Carboxy-2-pentenoyl-CoA + FADH2 (R06943, EC 1.3.99.-). Catalysed by acyl-CoA dehydrogenase: mmgC_2 (DSM14862_04304).
4-Chlorocatechol <=> 5-Chloro-2-hydroxymuconic semialdehyde. 4-Chlorocatechol + Oxygen <=> 5-Chloro-2-hydroxymuconic semialdehyde (R05406, EC 1.13.11.2). Catalysed by catechol 2,3-dioxygenase: catE.
Cobalt-precorrin 3 <=> Cobalt-precorrin 4. Cobalt-precorrin 3 + S-Adenosyl-L-methionine <=> Cobalt-precorrin 4 + S-Adenosyl-L-homocysteine (R05809, EC 2.1.1.131). Catalysed by precorrin-3B C17-methyltransferase / cobalt-factor III methyltransferase: cobJ.
L-Allothreonine <=> Glycine. L-Allothreonine <=> Glycine + Acetaldehyde (R06171, EC 4.1.2.48). Catalysed by threonine aldolase: ltaE.
(S)-2-Aminobutanoate <=> 2-Oxobutanoate. (S)-2-Aminobutanoate + 2-Oxoglutarate <=> 2-Oxobutanoate + L-Glutamate (R10991, EC 2.6.1.42). Catalysed by branched-chain amino acid aminotransferase: ilvE_1, ilvE_2.
(S)-2-Aminobutanoate <=> gamma-L-Glutamyl-L-2-aminobutyrate. ATP + L-Glutamate + (S)-2-Aminobutanoate <=> ADP + Orthophosphate + gamma-L-Glutamyl-L-2-aminobutyrate (R10993, EC 6.3.2.2). Catalysed by glutamate---cysteine ligase: egtA.
gamma-L-Glutamyl-L-2-aminobutyrate <=> Ophthalmate. ATP + gamma-L-Glutamyl-L-2-aminobutyrate + Glycine <=> ADP + Orthophosphate + Ophthalmate (R10994, EC 6.3.2.3). Catalysed by glutathione synthase: gshB.
H. pylori KDO2-lipid IVA <=> Stearoyl-KDO2-lipid IVA. Octadecanoyl-[acyl-carrier protein] + H. pylori KDO2-lipid IVA <=> Stearoyl-KDO2-lipid IVA + Acyl-carrier protein (R12193, EC 2.3.1.-). Catalysed by Kdo2-lipid IVA lauroyltransferase/acyltransferase: lpxL.
Acyl-[acyl-carrier protein] <=> Acyl phosphate. Acyl-[acyl-carrier protein] + Orthophosphate <=> Acyl phosphate + Acyl-carrier protein (R12240, EC 2.3.1.274). Catalysed by phosphate acyltransferase: plsX (DSM14862_01654).
D-Cysteate <=> Pyruvate. D-Cysteate + H2O <=> Pyruvate + HSO3- + Ammonia (R13759). Catalysed by L-cysteate sulfo-lyase: cuyA.
Acyl-[acyl-carrier protein] + Malonyl-[acyl-carrier protein] <=> 3-Oxoacyl-[acyl-carrier protein] + CO2 + Acyl-carrier protein (R02768, EC 2.3.1.179, 2.3.1.41). Catalysed by 3-oxoacyl-[acyl-carrier-protein] synthase I: fabB; 3-oxoacyl-[acyl-carrier-protein] synthase II: fabF_2.

Other genes on the map:
fixN (DSM14862_01488): Cytochrome c oxidase subunit 1, bacteroid [K00404; EC 7.1.1.9]
DSM14862_01489: hypothetical protein [K00405]
ccoP (DSM14862_01491): Cbb3-type cytochrome c oxidase subunit CcoP [K00406]
DSM14862_01490: hypothetical protein [K00407]
petA (DSM14862_00204): Ubiquinol-cytochrome c reductase iron-sulfur subunit [K00411; EC 7.1.1.8]
petB (DSM14862_00205): Cytochrome b [K00412]
petC (DSM14862_00206): Cytochrome c1 [K00413]
atpB (DSM14862_02968): ATP synthase subunit a [K02108]
atpF (DSM14862_02965): ATP synthase subunit b [K02109]
atpG_2 (DSM14862_02966): ATP synthase subunit b' [K02109]
atpE (DSM14862_02967): ATP synthase subunit c [K02110]
atpA (DSM14862_00665): ATP synthase subunit alpha [K02111; EC 7.1.2.2, 7.2.2.1]
atpD (DSM14862_00667): ATP synthase subunit beta [K02112; EC 7.1.2.2, 7.2.2.1]
atpH (DSM14862_00664): ATP synthase subunit delta [K02113]
atpC (DSM14862_00668): ATP synthase epsilon chain [K02114]
atpG_1 (DSM14862_00666): ATP synthase gamma chain [K02115]
ctaG (DSM14862_00823): Cytochrome c oxidase assembly protein CtaG [K02258]
ctaDII_1 (DSM14862_02111): Cytochrome c oxidase subunit 1-beta [K02274; EC 7.1.1.9]
ctaC_1 (DSM14862_00820): Cytochrome c oxidase subunit 2 [K02275; EC 7.1.1.9]
ctaC_2 (DSM14862_02008): Cytochrome c oxidase subunit 2 [K02275; EC 7.1.1.9]
ctaE (DSM14862_00824): Cytochrome c oxidase subunit 3 [K02276; EC 7.1.1.9]
ftsI (DSM14862_01091): putative peptidoglycan D,D-transpeptidase FtsI [K03587; EC 3.4.16.4]
mtgA (DSM14862_00235): Biosynthetic peptidoglycan transglycosylase [K03814; EC 2.4.99.28]
mrcA (DSM14862_01246): Penicillin-binding protein 1A [K05366; EC 2.4.99.28, 3.4.16.4]
mrdA (DSM14862_02898): Peptidoglycan D,D-transpeptidase MrdA [K05515; EC 3.4.16.4]
dacF_1 (DSM14862_01984): D-alanyl-D-alanine carboxypeptidase DacF [K07258; EC 3.4.16.4]
dacF_2 (DSM14862_03005): D-alanyl-D-alanine carboxypeptidase DacF [K07258; EC 3.4.16.4]
dac (DSM14862_02857): D-alanyl-D-alanine carboxypeptidase [K07259; EC 3.4.16.4, 3.4.21.-]
